A KEGG organism pathway
Organism: Mycobacterium seoulense (Prokaryotes > Bacteria > Actinomycetota > Mycobacterium) (part 3 of 3)
Projected from a reference pathway through KEGG orthologs, so not all of it need apply to this organism.

Further reactions
Links 3-Hydroxy-5,9,17-trioxo-4,5:9,10-disecoandrosta-1(10),2-dien-4-oate and 3-[(3aS,4S,7aS)-7a-Methyl-1,5-dioxo-octahydro-1H-inden-4-yl]propanoate. 3-Hydroxy-5,9,17-trioxo-4,5:9,10-disecoandrosta-1(10),2-dien-4-oate + H2O <=> 3-[(3aS,4S,7aS)-7a-Methyl-1,5-dioxo-octahydro-1H-inden-4-yl]propanoate + (2Z,4Z)-2-Hydroxyhexa-2,4-dienoate (R09883, EC 3.7.1.17). Catalysed by 4,5:9,10-diseco-3-hydroxy-5,9,17-trioxoandrosta-1(10),2-diene-4-oate hydrolase: MSEO_27510, bphD (MSEO_34560).
3-[(3aS,4S,7aS)-7a-Methyl-1,5-dioxo-octahydro-1H-inden-4-yl]propanoate <=> 3-[(3aS,4S,7aS)-7a-Methyl-1,5-dioxo-octahydro-1H-inden-4-yl]propanoyl-CoA. ATP + 3-[(3aS,4S,7aS)-7a-Methyl-1,5-dioxo-octahydro-1H-inden-4-yl]propanoate + CoA <=> AMP + Diphosphate + 3-[(3aS,4S,7aS)-7a-Methyl-1,5-dioxo-octahydro-1H-inden-4-yl]propanoyl-CoA (R10769, EC 6.2.1.41). Catalysed by HIP---CoA ligase: MSEO_31260, fadD3 (MSEO_34450).
3-[(3aS,4S,7aS)-7a-Methyl-1,5-dioxo-octahydro-1H-inden-4-yl]propanoyl-CoA <=> 3-[(3aS,4S,5R,7aS)-5-Hydroxy-7a-methyl-1-oxooctahydro-1H-inden-4-yl]propanoyl-CoA (R13475, EC 1.1.-.-). Catalysed by hydroxylacyl dehydrogenase: MSEO_34430.
Cyclohexanone <=> epsilon-Caprolactone. Cyclohexanone + Oxygen + NADPH + H+ <=> epsilon-Caprolactone + NADP+ + H2O (R02231, EC 1.14.13.22). Catalysed by cyclohexanone monooxygenase: MSEO_41360, MSEO_42390, MSEO_45730.
epsilon-Caprolactone <=> 6-Hydroxyhexanoic acid. epsilon-Caprolactone + H2O <=> 6-Hydroxyhexanoic acid (R03751, EC 3.1.1.17). Catalysed by gluconolactonase: MSEO_20020.
N-Succinyl-LL-2,6-diaminoheptanedioate <=> LL-2,6-Diaminoheptanedioate. N-Succinyl-LL-2,6-diaminoheptanedioate + H2O <=> Succinate + LL-2,6-Diaminoheptanedioate (R02734, EC 3.5.1.18). Catalysed by succinyl-diaminopimelate desuccinylase: dapE (MSEO_25730).
LL-2,6-Diaminoheptanedioate <=> meso-2,6-Diaminoheptanedioate (R02735, EC 5.1.1.7). Catalysed by diaminopimelate epimerase: dapF (MSEO_06090).
meso-2,6-Diaminoheptanedioate <=> L-Lysine. meso-2,6-Diaminoheptanedioate <=> L-Lysine + CO2 (R00451, EC 4.1.1.20). Catalysed by diaminopimelate decarboxylase: lysA_1 (MSEO_24740), lysA_2 (MSEO_27820), lysA_3 (MSEO_36770).
L-Fuculose 1-phosphate <=> (S)-Lactaldehyde + Glycerone phosphate. L-Fuculose 1-phosphate <=> Glycerone phosphate + (S)-Lactaldehyde (R02262, EC 4.1.2.17). Catalysed by L-fuculose-phosphate aldolase: fucA (MSEO_48790).
2-Hydroxycyclohexan-1-one <=> 1-Oxa-2-oxo-3-hydroxycycloheptane. NADPH + 2-Hydroxycyclohexan-1-one + H+ + Oxygen <=> NADP+ + 1-Oxa-2-oxo-3-hydroxycycloheptane + H2O (R06622, EC 1.14.13.22). Catalysed by cyclohexanone monooxygenase: MSEO_41360, MSEO_42390, MSEO_45730.
2-Carboxy-2,5-dihydro-5-oxofuran-2-acetate <=> 3-Carboxy-cis,cis-muconate (R03307, EC 5.5.1.2). Catalysed by 3-carboxy-cis,cis-muconate cycloisomerase: pcaB (MSEO_07310).
2-Carboxy-2,5-dihydro-5-oxofuran-2-acetate <=> 2-Oxo-2,3-dihydrofuran-5-acetate. 2-Carboxy-2,5-dihydro-5-oxofuran-2-acetate <=> 2-Oxo-2,3-dihydrofuran-5-acetate + CO2 (R03470, EC 4.1.1.44). Catalysed by 4-carboxymuconolactone decarboxylase: pcaC_2 (MSEO_26860), MSEO_29750, pcaC_3 (MSEO_29890), pcaC_4 (MSEO_31640), pcaC_5 (MSEO_33380).
D-Allose 6-phosphate <=> D-Allulose 6-phosphate (R09030, EC 5.3.1.6). Catalysed by ribose 5-phosphate isomerase B: rpiB.
3-Hydroxy-3-(4-methylpent-3-en-1-yl)glutaryl-CoA <=> 7-Methyl-3-oxo-6-octenoyl-CoA. 3-Hydroxy-3-(4-methylpent-3-en-1-yl)glutaryl-CoA <=> 7-Methyl-3-oxo-6-octenoyl-CoA + Acetate (R08090, EC 4.1.3.4). Catalysed by hydroxymethylglutaryl-CoA lyase: MSEO_01900.
7-Methyl-3-oxo-6-octenoyl-CoA <=> 5-Methylhex-4-enoyl-CoA + Acetyl-CoA. 7-Methyl-3-oxo-6-octenoyl-CoA + CoA <=> 5-Methylhex-4-enoyl-CoA + Acetyl-CoA (R08091, EC 2.3.1.16). Catalysed by acetyl-CoA acyltransferase: ltp1_1, MSEO_20690, MSEO_26480, MSEO_30250, MSEO_31850, atoB, MSEO_51530.
(2E)-5-Methylhexa-2,4-dienoyl-CoA <=> 3-Hydroxy-5-methylhex-4-enoyl-CoA. (2E)-5-Methylhexa-2,4-dienoyl-CoA + H2O <=> 3-Hydroxy-5-methylhex-4-enoyl-CoA (R08093, EC 4.2.1.17). Catalysed by enoyl-CoA hydratase: echA17, echA12, echA14, echA8; 3-hydroxyacyl-CoA dehydrogenase / enoyl-CoA hydratase / 3-hydroxybutyryl-CoA epimerase: fadB_2.
3-Hydroxy-5-methylhex-4-enoyl-CoA <=> 5-Methyl-3-oxo-4-hexenoyl-CoA. 3-Hydroxy-5-methylhex-4-enoyl-CoA + NAD+ <=> 5-Methyl-3-oxo-4-hexenoyl-CoA + NADH + H+ (R08094, EC 1.1.1.35). Catalysed by 3-hydroxyacyl-CoA dehydrogenase / enoyl-CoA hydratase / 3-hydroxybutyryl-CoA epimerase: fadB_2.
5-Methyl-3-oxo-4-hexenoyl-CoA <=> 3-Methylcrotonyl-CoA. 5-Methyl-3-oxo-4-hexenoyl-CoA + CoA <=> 3-Methylcrotonyl-CoA + Acetyl-CoA (R08095, EC 2.3.1.16). Catalysed by acetyl-CoA acyltransferase: ltp1_1, MSEO_20690, MSEO_26480, MSEO_30250, MSEO_31850, atoB, MSEO_51530.
O-Phospho-L-serine <=> 3-Phosphonooxypyruvate. O-Phospho-L-serine + 2-Oxoglutarate <=> 3-Phosphonooxypyruvate + L-Glutamate (R04173, EC 2.6.1.52). Catalysed by phosphoserine aminotransferase: serC (MSEO_30860).
2,3,4,5-Tetrahydrodipicolinate <=> (2S,4S)-4-Hydroxy-2,3,4,5-tetrahydrodipicolinate. 2,3,4,5-Tetrahydrodipicolinate + NAD+ + H2O <=> (2S,4S)-4-Hydroxy-2,3,4,5-tetrahydrodipicolinate + NADH + H+ (R04198, EC 1.17.1.8). Catalysed by 4-hydroxy-tetrahydrodipicolinate reductase: dapB_1 (MSEO_05650), dapB_2 (MSEO_05670).
2,3,4,5-Tetrahydrodipicolinate <=> (2S,4S)-4-Hydroxy-2,3,4,5-tetrahydrodipicolinate. 2,3,4,5-Tetrahydrodipicolinate + NADP+ + H2O <=> (2S,4S)-4-Hydroxy-2,3,4,5-tetrahydrodipicolinate + NADPH + H+ (R04199, EC 1.17.1.8). Catalysed by 4-hydroxy-tetrahydrodipicolinate reductase: dapB_1, dapB_2.
Protoanemonin <=> cis-Acetylacrylate. Protoanemonin + H2O <=> cis-Acetylacrylate (R05510, EC 3.1.1.45). Catalysed by carboxymethylenebutenolidase: MSEO_05770, MSEO_17520, MSEO_27440.
2,3,4,5-Tetrahydrodipicolinate <=> N-Succinyl-2-L-amino-6-oxoheptanedioate. Succinyl-CoA + 2,3,4,5-Tetrahydrodipicolinate + H2O <=> CoA + N-Succinyl-2-L-amino-6-oxoheptanedioate (R04365, EC 2.3.1.117). Catalysed by 2,3,4,5-tetrahydropyridine-2,6-dicarboxylate N-succinyltransferase: dapD (MSEO_25740).
N-Succinyl-LL-2,6-diaminoheptanedioate <=> N-Succinyl-2-L-amino-6-oxoheptanedioate. N-Succinyl-LL-2,6-diaminoheptanedioate + 2-Oxoglutarate <=> N-Succinyl-2-L-amino-6-oxoheptanedioate + L-Glutamate (R04475, EC 2.6.1.17). Catalysed by acetylornithine/N-succinyldiaminopimelate aminotransferase: argD (MSEO_11430); N-succinyldiaminopimelate aminotransferase: dapC (MSEO_31180).
cis-4-Carboxymethylenebut-2-en-4-olide <=> 2-Maleylacetate. cis-4-Carboxymethylenebut-2-en-4-olide + H2O <=> 2-Maleylacetate (R03893, EC 3.1.1.45). Catalysed by carboxymethylenebutenolidase: MSEO_05770, MSEO_17520, MSEO_27440.
1,2-Dichloroethane <=> 2-Chloroethanol. 1,2-Dichloroethane + H2O <=> 2-Chloroethanol + Hydrochloric acid (R05284, EC 3.8.1.5). Catalysed by haloalkane dehalogenase: dhmA2 (MSEO_14150), dhmA1 (MSEO_20660).
Chloroacetaldehyde <=> Chloroacetic acid. Chloroacetaldehyde + NAD+ + H2O <=> Chloroacetic acid + NADH + H+ (R05286, EC 1.2.1.3). Catalysed by aldehyde dehydrogenase (NAD+): MSEO_12090, MSEO_23400, MSEO_25790, MSEO_26540, MSEO_29660, MSEO_29920, MSEO_30390, MSEO_31510, aldA, MSEO_41400, MSEO_42000, MSEO_43100.
Chloroacetic acid <=> Glycolate. Chloroacetic acid + H2O <=> Glycolate + Hydrochloric acid (R05287, EC 3.8.1.2). Catalysed by 2-haloacid dehalogenase: MSEO_19810, dehII (MSEO_33100).
trans-1,3-Dichloropropene <=> trans-3-Chloro-2-propene-1-ol. trans-1,3-Dichloropropene + H2O <=> trans-3-Chloro-2-propene-1-ol + Hydrochloric acid (R05367, EC 3.8.1.5). Catalysed by haloalkane dehalogenase: dhmA2, dhmA1.
trans-3-Chloro-2-propene-1-ol <=> trans-3-Chloroallyl aldehyde. trans-3-Chloro-2-propene-1-ol + NAD+ <=> trans-3-Chloroallyl aldehyde + NADH + H+ (R05233, EC 1.1.1.1). Catalysed by S-(hydroxymethyl)glutathione dehydrogenase / alcohol dehydrogenase: adhB; acetaldehyde dehydrogenase / alcohol dehydrogenase: MSEO_02680; alcohol dehydrogenase, propanol-preferring: adhA.
trans-3-Chloroallyl aldehyde <=> trans-3-Chloroacrylic acid. trans-3-Chloroallyl aldehyde + H2O <=> trans-3-Chloroacrylic acid + 2 H+ (R05237, EC 1.2.1.3). Catalysed by aldehyde dehydrogenase (NAD+): MSEO_12090, MSEO_23400, MSEO_25790, MSEO_26540, MSEO_29660, MSEO_29920, MSEO_30390, MSEO_31510, aldA, MSEO_41400, MSEO_42000, MSEO_43100.
cis-1,3-Dichloropropene <=> cis-3-Chloro-2-propene-1-ol. cis-1,3-Dichloropropene + H2O <=> cis-3-Chloro-2-propene-1-ol + Hydrochloric acid (R05368, EC 3.8.1.5). Catalysed by haloalkane dehalogenase: dhmA2, dhmA1.
cis-3-Chloro-2-propene-1-ol <=> cis-3-Chloroallyl aldehyde. cis-3-Chloro-2-propene-1-ol + NAD+ <=> cis-3-Chloroallyl aldehyde + NADH + H+ (R05234, EC 1.1.1.1). Catalysed by S-(hydroxymethyl)glutathione dehydrogenase / alcohol dehydrogenase: adhB; acetaldehyde dehydrogenase / alcohol dehydrogenase: MSEO_02680; alcohol dehydrogenase, propanol-preferring: adhA.
cis-3-Chloroallyl aldehyde <=> cis-3-Chloroacrylic acid. cis-3-Chloroallyl aldehyde + H2O <=> cis-3-Chloroacrylic acid + 2 H+ (R05238, EC 1.2.1.3). Catalysed by aldehyde dehydrogenase (NAD+): MSEO_12090, MSEO_23400, MSEO_25790, MSEO_26540, MSEO_29660, MSEO_29920, MSEO_30390, MSEO_31510, aldA, MSEO_41400, MSEO_42000, MSEO_43100.
1,3,4,6-Tetrachloro-1,4-cyclohexadiene <=> 2,4,5-Trichloro-2,5-cyclohexadiene-1-ol. 1,3,4,6-Tetrachloro-1,4-cyclohexadiene + H2O <=> 2,4,5-Trichloro-2,5-cyclohexadiene-1-ol + Hydrochloric acid (R05369, EC 3.8.1.5). Catalysed by haloalkane dehalogenase: dhmA2, dhmA1.
2,4,5-Trichloro-2,5-cyclohexadiene-1-ol <=> 2,5-Dichloro-2,5-cyclohexadiene-1,4-diol. 2,4,5-Trichloro-2,5-cyclohexadiene-1-ol + H2O <=> 2,5-Dichloro-2,5-cyclohexadiene-1,4-diol + Hydrochloric acid (R05370, EC 3.8.1.5). Catalysed by haloalkane dehalogenase: dhmA2, dhmA1.
Hydroxylaminobenzene <=> 2-Aminophenol. 2-Aminophenol <=> Hydroxylaminobenzene (R05383, EC 5.4.4.1). Catalysed by (hydroxyamino)benzene mutase: hab (MSEO_49600).
Benzoylacetyl-CoA <=> Benzoyl-CoA. Benzoylacetyl-CoA + CoA <=> Benzoyl-CoA + Acetyl-CoA (R05506, EC 2.3.1.16). Catalysed by acetyl-CoA acyltransferase: ltp1_1, MSEO_20690, MSEO_26480, MSEO_30250, MSEO_31850, atoB, MSEO_51530.
3-(2,3-Dihydroxyphenyl)propanoate <=> 2-Hydroxy-6-oxonona-2,4-diene-1,9-dioate. 3-(2,3-Dihydroxyphenyl)propanoate + Oxygen <=> 2-Hydroxy-6-oxonona-2,4-diene-1,9-dioate (R04376, EC 1.13.11.16). Catalysed by 2,3-dihydroxyphenylpropionate 1,2-dioxygenase: mhpB.
3-(3-Hydroxyphenyl)propanoic acid <=> 3-(2,3-Dihydroxyphenyl)propanoate. 3-(3-Hydroxyphenyl)propanoic acid + Oxygen + NADH + H+ <=> 3-(2,3-Dihydroxyphenyl)propanoate + H2O + NAD+ (R06786, EC 1.14.13.127). Catalysed by 3-(3-hydroxy-phenyl)propionate hydroxylase: mhpA_1, mhpA_2, mhpA_3.
cis-2-Chloro-4-carboxymethylenebut-2-en-1,4-olide <=> 2-Chloromaleylacetate. cis-2-Chloro-4-carboxymethylenebut-2-en-1,4-olide + H2O <=> 2-Chloromaleylacetate (R05511, EC 3.1.1.45). Catalysed by carboxymethylenebutenolidase: MSEO_05770, MSEO_17520, MSEO_27440.
trans-4-Carboxymethylenebut-2-en-4-olide <=> 2-Maleylacetate. trans-4-Carboxymethylenebut-2-en-4-olide + H2O <=> 2-Maleylacetate (R06838, EC 3.1.1.45). Catalysed by carboxymethylenebutenolidase: MSEO_05770, MSEO_17520, MSEO_27440.
Biuret <=> Urea-1-carboxylate. Biuret + H2O <=> Urea-1-carboxylate + Ammonia (R05563, EC 3.5.1.84). Catalysed by biuret amidohydrolase: MSEO_23840.
(R)-Limonene <=> Limonene-1,2-epoxide. (R)-Limonene + NADH + Oxygen + H+ <=> Limonene-1,2-epoxide + NAD+ + H2O (R06398, EC 1.14.13.107). Catalysed by limonene 1,2-monooxygenase: MSEO_15320, MSEO_35140.
Limonene-1,2-epoxide <=> Limonene-1,2-diol. Limonene-1,2-epoxide + H2O <=> Limonene-1,2-diol (R05784, EC 3.3.2.8). Catalysed by limonene-1,2-epoxide hydrolase: MSEO_05970, MSEO_15750, MSEO_16390.
2,5-Dichloro-carboxymethylenebut-2-en-4-olide <=> 2,5-Dichloro-4-oxohex-2-enedioate. 2,5-Dichloro-carboxymethylenebut-2-en-4-olide + H2O <=> 2,5-Dichloro-4-oxohex-2-enedioate (R06835, EC 3.1.1.45). Catalysed by carboxymethylenebutenolidase: MSEO_05770, MSEO_17520, MSEO_27440.
4'-Hydroxyacetophenone <=> 4-Hydroxyphenyl acetate. 4'-Hydroxyacetophenone + NADPH + H+ + Oxygen <=> 4-Hydroxyphenyl acetate + NADP+ + H2O (R06892, EC 1.14.13.84). Catalysed by 4-hydroxyacetophenone monooxygenase: MSEO_14970.
4-Hydroxyphenacyl alcohol <=> 4-Hydroxybenzoate. 4-Hydroxyphenacyl alcohol + Oxygen <=> 4-Hydroxybenzoate + Formate (R01305, EC 1.13.11.41). Catalysed by 2,4'-dihydroxyacetophenone dioxygenase: MSEO_19390.
1-Hydroxymethylnaphthalene <=> 1-Naphthaldehyde. 1-Hydroxymethylnaphthalene + NAD+ <=> 1-Naphthaldehyde + NADH + H+ (R06917, EC 1.1.1.1). Catalysed by S-(hydroxymethyl)glutathione dehydrogenase / alcohol dehydrogenase: adhB; acetaldehyde dehydrogenase / alcohol dehydrogenase: MSEO_02680; alcohol dehydrogenase, propanol-preferring: adhA.
(2-Naphthyl)methanol <=> 2-Naphthaldehyde. (2-Naphthyl)methanol + NAD+ <=> 2-Naphthaldehyde + NADH + H+ (R06927, EC 1.1.1.1). Catalysed by S-(hydroxymethyl)glutathione dehydrogenase / alcohol dehydrogenase: adhB; acetaldehyde dehydrogenase / alcohol dehydrogenase: MSEO_02680; alcohol dehydrogenase, propanol-preferring: adhA.
2-Phenylacetamide <=> Phenylacetic acid. 2-Phenylacetamide + H2O <=> Phenylacetic acid + Ammonia (R02540, EC 3.5.1.4). Catalysed by amidase: amiB2_1, amiC, amiA2, amiB2_2, MSEO_33640.
Phenylacetonitrile <=> Phenylacetic acid. Phenylacetonitrile + 2 H2O <=> Phenylacetic acid + Ammonia (R07855, EC 3.5.5.1). Catalysed by nitrilase: MSEO_20840.
beta-1,2,3,4,5,6-Hexachlorocyclohexane <=> beta-2,3,4,5,6-Pentachlorocyclohexanol. beta-1,2,3,4,5,6-Hexachlorocyclohexane + H2O <=> beta-2,3,4,5,6-Pentachlorocyclohexanol + Hydrochloric acid (R07669, EC 3.8.1.5). Catalysed by haloalkane dehalogenase: dhmA2, dhmA1.
beta-2,3,4,5,6-Pentachlorocyclohexanol <=> beta-2,3,5,6-Tetrachloro-1,4-cyclohexanediol. beta-2,3,4,5,6-Pentachlorocyclohexanol + H2O <=> beta-2,3,5,6-Tetrachloro-1,4-cyclohexanediol + Hydrochloric acid (R07670, EC 3.8.1.5). Catalysed by haloalkane dehalogenase: dhmA2, dhmA1.
Thiobenzamide <=> Thiobenzamide S-oxide. Thiobenzamide + Oxygen + NADPH + H+ <=> Thiobenzamide S-oxide + NADP+ + H2O (R07836, EC 1.14.13.-). Catalysed by monooxygenase: ethA (MSEO_38520).
Thiobenzamide S-oxide <=> Thiobenzamide S,S-dioxide. Thiobenzamide S-oxide + NADPH + H+ + Oxygen <=> Thiobenzamide S,S-dioxide + NADP+ + H2O (R07837, EC 1.14.13.-). Catalysed by monooxygenase: ethA.
Benzonitrile <=> Benzoate. Benzonitrile + 2 H2O <=> Benzoate + Ammonia (R05591, EC 3.5.5.1). Catalysed by nitrilase: MSEO_20840.
Benzamide <=> Benzoate. Benzamide + H2O <=> Benzoate + Ammonia (R05590, EC 3.5.1.4). Catalysed by amidase: amiB2_1, amiC, amiA2, amiB2_2, MSEO_33640.
2,4-Diamino-6-nitrotoluene <=> 2,4-Diamino-6-hydroxylaminotoluene (R08034, EC 1.12.99.6). Catalysed by hydrogenase large subunit: MSEO_05150; hydrogenase small subunit: MSEO_05170.
2,4-Diamino-6-nitrotoluene <=> 4-Acetamido-2-amino-6-nitrotoluene. 2,4-Diamino-6-nitrotoluene + Acetyl-CoA <=> 4-Acetamido-2-amino-6-nitrotoluene + CoA (R08036, EC 2.3.1.5). Catalysed by arylamine N-acetyltransferase: nat (MSEO_34500).
Links (R)-(+)-Citronellal and Citronellate. (R)-(+)-Citronellal + NAD+ + H2O <=> Citronellate + NADH + H+ (R08087, EC 1.2.1.-). Catalysed by citronellol/citronellal dehydrogenase: MSEO_00230, MSEO_02600, MSEO_51680.
Links (S)-(-)-Citronellal and Citronellate. (S)-(-)-Citronellal + NAD+ + H2O <=> Citronellate + NADH + H+ (R08096, EC 1.2.1.-). Catalysed by citronellol/citronellal dehydrogenase: MSEO_00230, MSEO_02600, MSEO_51680.
5-Fluoromuconolactone <=> 2-Maleylacetate. 5-Fluoromuconolactone + H2O <=> 2-Maleylacetate + Hydrofluoric acid (R08120, EC 3.1.1.45). Catalysed by carboxymethylenebutenolidase: MSEO_05770, MSEO_17520, MSEO_27440.
4-Fluoromuconolactone <=> 2-Maleylacetate. 4-Fluoromuconolactone + H2O <=> 2-Maleylacetate + Hydrofluoric acid (R08121, EC 3.1.1.45). Catalysed by carboxymethylenebutenolidase: MSEO_05770, MSEO_17520, MSEO_27440.
L-Fucose <=> L-Fucono-1,5-lactone. L-Fucose + NAD+ <=> L-Fucono-1,5-lactone + NADH + H+ (R08926, EC 1.1.1.122). Catalysed by D-threo-aldose 1-dehydrogenase: MSEO_28180.
2,3,5-Trichlorodienelactone <=> 2,3,5-Trichloromaleylacetate. 2,3,5-Trichlorodienelactone + H2O <=> 2,3,5-Trichloromaleylacetate (R09136, EC 3.1.1.45). Catalysed by carboxymethylenebutenolidase: MSEO_05770, MSEO_17520, MSEO_27440.
3-Chloro-2-methyldienelactone <=> 3-Chloro-2-methylmaleylacetate. 3-Chloro-2-methyldienelactone + H2O <=> 3-Chloro-2-methylmaleylacetate (R09220, EC 3.1.1.45). Catalysed by carboxymethylenebutenolidase: MSEO_05770, MSEO_17520, MSEO_27440.
2-Chloro-5-methyl-cis-dienelactone <=> 2-Chloro-5-methylmaleylacetate. 2-Chloro-5-methyl-cis-dienelactone + H2O <=> 2-Chloro-5-methylmaleylacetate (R09222, EC 3.1.1.45). Catalysed by carboxymethylenebutenolidase: MSEO_05770, MSEO_17520, MSEO_27440.
(S)-Limonene <=> (4S)-Limonene-1,2-epoxide. (S)-Limonene + NADH + H+ + Oxygen <=> (4S)-Limonene-1,2-epoxide + NAD+ + H2O (R09385, EC 1.14.13.107). Catalysed by limonene 1,2-monooxygenase: MSEO_15320, MSEO_35140.
(4S)-Limonene-1,2-epoxide <=> (1R,2R,4S)-Limonene-1,2-diol. (4S)-Limonene-1,2-epoxide + H2O <=> (1R,2R,4S)-Limonene-1,2-diol (R09387, EC 3.3.2.8). Catalysed by limonene-1,2-epoxide hydrolase: MSEO_05970, MSEO_15750, MSEO_16390.
(S)-Limonene <=> (4S)-Limonene-1,2-epoxide. (S)-Limonene + NADPH + Oxygen + H+ <=> (4S)-Limonene-1,2-epoxide + NADP+ + H2O (R09389, EC 1.14.13.107). Catalysed by limonene 1,2-monooxygenase: MSEO_15320, MSEO_35140.
(R)-Limonene <=> Limonene-1,2-epoxide. (R)-Limonene + NADPH + Oxygen + H+ <=> Limonene-1,2-epoxide + NADP+ + H2O (R09393, EC 1.14.13.107). Catalysed by limonene 1,2-monooxygenase: MSEO_15320, MSEO_35140.
Cholesterol <=> Cholest-4-en-3-one. Cholesterol + NAD+ <=> Cholest-4-en-3-one + NADH + H+ (R09920, EC 1.1.1.145, 5.3.3.1). Catalysed by 3beta-hydroxy-Delta5-steroid dehydrogenase / steroid Delta-isomerase: MSEO_27010.
5alpha-Androstane-3,17-dione <=> Androstenedione. 5alpha-Androstane-3,17-dione + Acceptor <=> Androstenedione + Reduced acceptor (R01834, EC 1.3.99.5). Catalysed by 3-oxo-5alpha-steroid 4-dehydrogenase: MSEO_12700, MSEO_14010.
5-Androstene-3,17-dione <=> Androstenedione (R09955, EC 5.3.3.1). Catalysed by steroid Delta-isomerase: MSEO_27180, MSEO_33500, MSEO_34050.
Links beta-Citronellol and (R)-(+)-Citronellal. beta-Citronellol + NAD+ <=> (R)-(+)-Citronellal + NADH + H+ (R10125, EC 1.1.1.-). Catalysed by citronellol/citronellal dehydrogenase: MSEO_00230, MSEO_02600, MSEO_51680.
Links (-)-Citronellol and (S)-(-)-Citronellal. (-)-Citronellol + NAD+ <=> (S)-(-)-Citronellal + NADH + H+ (R10126, EC 1.1.1.-). Catalysed by citronellol/citronellal dehydrogenase: MSEO_00230, MSEO_02600, MSEO_51680.
Methanesulfonic acid <=> Sulfite. Methanesulfonic acid + Reduced FMN + Oxygen <=> FMN + Sulfite + H2O + Formaldehyde (R10206, EC 1.14.14.34, 1.14.14.5). Catalysed by alkanesulfonate monooxygenase: MSEO_46620.
3,24-Dioxocholest-4-en-26-oyl-CoA <=> 3-Oxochol-4-en-24-oyl-CoA. 3,24-Dioxocholest-4-en-26-oyl-CoA + CoA <=> 3-Oxochol-4-en-24-oyl-CoA + Propanoyl-CoA (R13467, EC 2.3.1.16). Catalysed by acetyl-CoA acyltransferase: ltp1_1, MSEO_20690, MSEO_26480, MSEO_30250, MSEO_31850, atoB, MSEO_51530.
3-Oxochol-4-en-24-oyl-CoA <=> 3-Oxochol-4,22-dien-24-oyl-CoA. 3-Oxochol-4-en-24-oyl-CoA + Acceptor <=> 3-Oxochol-4,22-dien-24-oyl-CoA + Reduced acceptor (R13468, EC 1.3.99.-). Catalysed by 3-oxochol-4-en-24-oyl-CoA dehydrogenase: fadE34 (MSEO_34610).
3,22-Dioxochol-4-en-24-oyl-CoA <=> 3-Oxopregnene-20-carboxyl-CoA. 3,22-Dioxochol-4-en-24-oyl-CoA + CoA <=> 3-Oxopregnene-20-carboxyl-CoA + Acetyl-CoA (R13471, EC 2.3.1.16). Catalysed by acetyl-CoA acyltransferase: ltp1_1, MSEO_20690, MSEO_26480, MSEO_30250, MSEO_31850, atoB, MSEO_51530.
3-Oxo-4,17-pregnadiene-20-carboxyl-CoA <=> 17-Hydroxy-3-oxo-4-pregnene-20-carboxyl-CoA. 3-Oxo-4,17-pregnadiene-20-carboxyl-CoA + H2O <=> 17-Hydroxy-3-oxo-4-pregnene-20-carboxyl-CoA (R13473, EC 4.2.1.-). Catalysed by 3-oxo-4,17-pregnadiene-20-carboxyl-CoA hydratase alpha subunit: MSEO_34210; 3-oxo-4,17-pregnadiene-20-carboxyl-CoA hydratase beta subunit: MSEO_34200.
17-Hydroxy-3-oxo-4-pregnene-20-carboxyl-CoA <=> Androstenedione. 17-Hydroxy-3-oxo-4-pregnene-20-carboxyl-CoA <=> Androstenedione + Propanoyl-CoA (R13474, EC 4.1.3.-). Catalysed by 17-hydroxy-3-oxo-4-pregnene-20-carboxyl-CoA lyase: ltp2_2 (MSEO_34190).
(2E)-3-[(3aS,4S,5R,7aS)-5-Hydroxy-7a-methyl-1-oxooctahydro-1H-inden-4-yl]prop-2-enoyl-CoA <=> 3-[(3aS,4S,5R,7aS)-5-Hydroxy-7a-methyl-1-oxooctahydro-1H-inden-4-yl]-3-hydroxypropanoyl-CoA. (2E)-3-[(3aS,4S,5R,7aS)-5-Hydroxy-7a-methyl-1-oxooctahydro-1H-inden-4-yl]prop-2-enoyl-CoA + H2O <=> 3-[(3aS,4S,5R,7aS)-5-Hydroxy-7a-methyl-1-oxooctahydro-1H-inden-4-yl]-3-hydroxypropanoyl-CoA (R13477, EC 4.2.1.-). Catalysed by enoyl-CoA hydratase: MSEO_41680.
3-[(3aS,4S,5R,7aS)-5-Hydroxy-7a-methyl-1-oxooctahydro-1H-inden-4-yl]-3-oxopropanoyl-CoA <=> (3aS,4S,5R,7aS)-5-Hydroxy-7a-methyl-1-oxooctahydro-1H-indene-4-carboxyl-CoA + Acetyl-CoA. 3-[(3aS,4S,5R,7aS)-5-Hydroxy-7a-methyl-1-oxooctahydro-1H-inden-4-yl]-3-oxopropanoyl-CoA + CoA <=> (3aS,4S,5R,7aS)-5-Hydroxy-7a-methyl-1-oxooctahydro-1H-indene-4-carboxyl-CoA + Acetyl-CoA (R13479, EC 2.3.1.16). Catalysed by acetyl-CoA acyltransferase: ltp1_1, MSEO_20690, MSEO_26480, MSEO_30250, MSEO_31850, atoB, MSEO_51530.
(3aS,4S,5R,7aS)-5-Hydroxy-7a-methyl-1-oxooctahydro-1H-indene-4-carboxyl-CoA <=> (7aS)-7a-Methyl-1,5-dioxo-2,3,5,6,7,7a-hexahydro-1H-indene-4-carboxyl-CoA (R13480). Catalysed by hydroxylacyl dehydrogenase: MSEO_34430; acyl-CoA dehydrogenase: MSEO_34350.
(3R)-2-(2-carboxyethyl)-3-methyl-6-oxocyclohex-1-ene-1-carboxyl-CoA <=> 9-Carboxy-6-methyl-3,7-dioxononanoyl-CoA. (3R)-2-(2-carboxyethyl)-3-methyl-6-oxocyclohex-1-ene-1-carboxyl-CoA + H2O <=> 9-Carboxy-6-methyl-3,7-dioxononanoyl-CoA (R13482, EC 4.1.-.-). Catalysed by COCHEA-CoA hydrolase alpha subunit: MSEO_34330; COCHEA-CoA hydrolase beta subunit: MSEO_34340.
9-Carboxy-6-methyl-3,7-dioxononanoyl-CoA <=> 7-Carboxy-4-methyl-5-oxoheptanoyl-CoA. 9-Carboxy-6-methyl-3,7-dioxononanoyl-CoA + CoA <=> 7-Carboxy-4-methyl-5-oxoheptanoyl-CoA + Acetyl-CoA (R13483, EC 2.3.1.16). Catalysed by acetyl-CoA acyltransferase: ltp1_1, MSEO_20690, MSEO_26480, MSEO_30250, MSEO_31850, atoB, MSEO_51530.

Other genes on the map
fadE28 (MSEO_34230): acyl-CoA dehydrogenase FadE28 [K22821; EC 1.3.99.-]
fadE29 (MSEO_34220): acyl-CoA dehydrogenase [K22822; EC 1.3.99.-]
fadE33 (MSEO_34480): 5OH-HIP-CoA dehydrogenase [K28221; EC 1.3.99.-]
MSEO_34300: 3-hydroxyl acyl-CoA dehydrogenase [K28225; EC 1.1.-.-]
MSEO_34320: HIEC-CoA hydrolase [K28227; EC 4.1.-.-]
fadE31 (MSEO_34460): acyl-CoA dehydrogenase [K28230; EC 1.3.99.-]
echA13 (MSEO_15680): enoyl-CoA hydratase [K28232; EC 4.2.1.-]
MSEO_33710: enoyl-CoA hydratase [K28232; EC 4.2.1.-]

Name of this pathway: Microbial metabolism in diverse environments - Mycobacterium seoulense
KEGG pathway mseo01120

Modules complete in this genome
Pentose phosphate pathway (Pentose phosphate cycle) (M00004)
Pentose phosphate pathway, oxidative phase, glucose-6P => ribulose-5P (M00006)
Pentose phosphate pathway, non-oxidative phase, fructose-6P => ribose-5P (M00007)
Assimilatory sulfate reduction, sulfate => H2S (M00176)
Trans-cinnamate degradation, trans-cinnamate => acetyl-CoA (M00545)
Dissimilatory nitrate reduction, nitrate => ammonia (M00530)
Phosphate acetyltransferase-acetate kinase pathway, acetyl-CoA => acetate (M00579)
CAM (Crassulacean acid metabolism), dark (M00168)
